One subsystem of blankName (saracardoso/Metabolic_Models), a genome-scale metabolic model of Homo sapiens: 62 reactions and 18 genes.

1. MAR03925, EC 1.5.1.34
   dihydrobiopterin + H+ + NADH -> NAD+ + tetrahydrobiopterin  (cytosol)
   Genes: QDPR
   Evidence: PMID 7317032 Closed in the default model.

2. MAR04654, EC 1.5.1.3
   folate + NADH -> dihydrofolate + NAD+  (cytosol)
   Genes: DHFR2 or DHFR
   Evidence: PMID 15153070, 1631094, 6882460 Closed in the default model.

3. MAR04332, EC 1.5.1.3
   dihydrofolate + H+ + NADH -> NAD+ + THF  (cytosol)
   Genes: DHFR2 or DHFR
   Evidence: PMID 15153070, 1631094, 6882460 Closed in the default model.

4. MAR03972
   formaldehyde + THF -> 5,10-methylene-THF + H2O  (cytosol) Closed in the default model.

5. MAR04446, EC 1.5.1.20
   5,10-methylene-THF + 2 H+ + NADPH -> 5-methyl-THF + NADP+  (cytosol)
   Genes: MTHFR
   Evidence: PMID 7920641 Closed in the default model.

6. MAR04448, EC 1.5.1.20
   5,10-methylene-THF + 2 H+ + NADH -> 5-methyl-THF + NAD+  (cytosol)
   Genes: MTHFR
   Evidence: PMID 1119805, 2383427 Closed in the default model.

7. MAR04333, EC 1.5.1.3
   dihydrofolate + H+ + NADPH <-> NADP+ + THF  (cytosol)
   Genes: DHFR2 or DHFR
   Evidence: PMID 15153070, 16171773, 1631094, 6882460, 962851

8. MAR04338, EC 3.5.4.9, 6.3.4.3
   ATP + formate + THF -> 10-formyl-THF + ADP + Pi  (cytosol)
   Genes: MTHFD1
   Evidence: PMID 12024029, 16171773, 3053686 Closed in the default model.

9. MAR04336, EC 1.5.1.6
   10-formyl-THF + H2O + NADP+ -> CO2 + H+ + NADPH + THF  (cytosol)
   Genes: ALDH1L2 or ALDH1L1
   Evidence: PMID 10204077, 12065246, 2733692, 3196754 Closed in the default model.

10. MAR08108, EC 6.3.2.17
   4 ATP + 4 glutamate + THF -> 4 ADP + 4 H+ + pentaglutamyl-folate(THF) + 4 Pi  (cytosol)
   Genes: FPGS

11. MAR08109, EC 6.3.2.17
   ATP + glutamate + pentaglutamyl-folate(THF) -> ADP + H+ + hexaglutamyl-folate(THF) + Pi  (cytosol)
   Genes: FPGS

12. MAR08110, EC 6.3.2.17
   ATP + glutamate + hexaglutamyl-folate(THF) -> ADP + H+ + heptaglutamyl-folate(THF) + Pi  (cytosol)
   Genes: FPGS

13. MAR04503, EC 3.5.4.9
   10-formyl-THF + H+ <-> 5,10-methenyl-THF + H2O  (cytosol)
   Genes: MTHFD1
   Evidence: PMID 12937168, 16171773, 3053686

14. MAR03929, EC 4.3.1.4
   5,10-methenyl-THF + NH3 -> 5-formiminotetrahydrofolate + H+  (cytosol)
   Genes: FTCD
   Evidence: PMID 10673422, 10773664, 14697341, 15272307, 7050870 Closed in the default model.

15. MAR04442, EC 1.5.1.5
   5,10-methenyl-THF + NADPH -> 5,10-methylene-THF + NADP+  (cytosol)
   Genes: MTHFD1
   Evidence: PMID 12937168, 14597174, 15033905, 16171773, 23838, 3053686, 8218174 Closed in the default model.

16. MAR08144, EC 1.5.1.5
   5,10-methenyl-THF + NADH -> 5,10-methylene-THF + NAD+  (cytosol)
   Genes: MTHFD1 Closed in the default model.

17. MAR07908, EC 6.3.2.17
   10-formyl-THF + 4 ATP + 4 glutamate -> 10-formyl-THF-glu(5) + 4 ADP + 4 H+ + 4 Pi  (cytosol)
   Genes: FPGS

18. MAR07910, EC 6.3.2.17
   10-formyl-THF-glu(5) + ATP + glutamate -> 10-formyl-THF-glu(6) + ADP + H+ + Pi  (cytosol)
   Genes: FPGS

19. MAR07912, EC 6.3.2.17
   10-formyl-THF-glu(6) + ATP + glutamate -> 10-formyl-THF-glu(7) + ADP + H+ + Pi  (cytosol)
   Genes: FPGS

20. MAR04655, EC 1.5.1.3
   folate + NADPH <-> dihydrofolate + NADP+  (cytosol)
   Genes: DHFR2 or DHFR
   Evidence: PMID 15153070, 16171773, 1631094, 4396284, 6882460, 962851

21. MAR08105, EC 6.3.2.17
   4 ATP + dihydrofolate + 4 glutamate -> 4 ADP + 4 H+ + pentaglutamyl-folate(DHF) + 4 Pi  (cytosol)
   Genes: FPGS

22. MAR08106, EC 6.3.2.17
   ATP + glutamate + pentaglutamyl-folate(DHF) -> ADP + H+ + hexaglutamyl-folate(DHF) + Pi  (cytosol)
   Genes: FPGS

23. MAR08107, EC 6.3.2.17
   ATP + glutamate + hexaglutamyl-folate(DHF) -> ADP + H+ + heptaglutamyl-folate(DHF) + Pi  (cytosol)
   Genes: FPGS

24. MAR04656, EC 1.5.1.3
   folate + NADPH -> dihydrofolate + NADP+  (mitochondria)
   Genes: DHFR2 or DHFR
   Evidence: PMID 15153070, 16171773, 1631094, 4396284, 6882460, 962851

25. MAR04335, EC 1.5.1.3
   dihydrofolate + H+ + NADPH <-> NADP+ + THF  (mitochondria)
   Genes: DHFR2 or DHFR
   Evidence: PMID 15153070, 16171773, 1631094, 6882460, 962851

26. MAR03923, EC 1.8.1.4, 2.1.2.10
   glycine + NAD+ + THF -> 5,10-methylene-THF + CO2 + H+ + NADH + NH3  (mitochondria)
   Genes: DLD and GCSH and AMT and GLDC
   Evidence: PMID 7916605 Closed in the default model.

27. MAR04440, EC 1.5.1.15
   5,10-methenyl-THF + NADH <-> 5,10-methylene-THF + NAD+  (mitochondria)
   Genes: MTHFD2 or MTHFD2L
   Evidence: PMID 12024029, 1392622, 16171773, 3258307, 8218174

28. MAR04340, EC 3.5.4.9, 6.3.4.3
   ATP + formate + THF -> 10-formyl-THF + ADP + Pi  (mitochondria)
   Genes: MTHFD2 or MTHFD1L or MTHFD2L
   Evidence: PMID 12024029, 16171773, 3053686 Closed in the default model.

29. MAR04505, EC 3.5.4.9
   10-formyl-THF + H+ <-> 5,10-methenyl-THF + H2O  (mitochondria)
   Genes: MTHFD2 or MTHFD1L or MTHFD2L
   Evidence: PMID 12937168, 16171773, 3053686

30. MAR04444, EC 1.5.1.5
   5,10-methenyl-THF + NADPH -> 5,10-methylene-THF + NADP+  (mitochondria)
   Genes: MTHFD2 or MTHFD1 or MTHFD1L
   Evidence: PMID 12937168, 14597174, 15033905, 16171773, 23838, 3053686, 8218174 Closed in the default model.

31. MAR04665, EC 2.1.2.10
   5,10-methenyl-THF + H2O -> 5-formyl-THF + H+  (mitochondria)
   Genes: DLD and GCSH and AMT and GLDC
   Evidence: PMID 7916605

32. MAR04666, EC 6.3.3.2
   5-formyl-THF + ATP -> 5,10-methenyl-THF + ADP + Pi  (mitochondria)
   Genes: MTHFS
   Evidence: PMID 12207015, 12764149, 8522195

33. MAR07909, EC 6.3.2.17
   10-formyl-THF + 4 ATP + 4 glutamate -> 10-formyl-THF-glu(5) + 4 ADP + 4 H+ + 4 Pi  (mitochondria)
   Genes: FPGS

34. MAR07911, EC 6.3.2.17
   10-formyl-THF-glu(5) + ATP + glutamate -> 10-formyl-THF-glu(6) + ADP + H+ + Pi  (mitochondria)
   Genes: FPGS

35. MAR07913, EC 6.3.2.17
   10-formyl-THF-glu(6) + ATP + glutamate -> 10-formyl-THF-glu(7) + ADP + H+ + Pi  (mitochondria)
   Genes: FPGS

36. MAR08115, EC 6.3.2.17
   4 ATP + 4 glutamate + THF -> 4 ADP + 4 H+ + pentaglutamyl-folate(THF) + 4 Pi  (mitochondria)
   Genes: FPGS

37. MAR08116, EC 6.3.2.17
   ATP + glutamate + pentaglutamyl-folate(THF) -> ADP + H+ + hexaglutamyl-folate(THF) + Pi  (mitochondria)
   Genes: FPGS

38. MAR08117, EC 6.3.2.17
   ATP + glutamate + hexaglutamyl-folate(THF) -> ADP + H+ + heptaglutamyl-folate(THF) + Pi  (mitochondria)
   Genes: FPGS

39. MAR08112, EC 6.3.2.17
   4 ATP + dihydrofolate + 4 glutamate -> 4 ADP + 4 H+ + pentaglutamyl-folate(DHF) + 4 Pi  (mitochondria)
   Genes: FPGS

40. MAR08113, EC 6.3.2.17
   ATP + glutamate + pentaglutamyl-folate(DHF) -> ADP + H+ + hexaglutamyl-folate(DHF) + Pi  (mitochondria)
   Genes: FPGS

41. MAR08114, EC 6.3.2.17
   ATP + glutamate + hexaglutamyl-folate(DHF) -> ADP + H+ + heptaglutamyl-folate(DHF) + Pi  (mitochondria)
   Genes: FPGS

42. MAR09726, EC 2.1.2.5
   5-formyl-THF + glutamate -> H+ + THF + N-formyl-L-glutamate  (cytosol)
   Genes: FTCD Closed in the default model.

43. MAR07922, EC 3.4.19.9
   10-formyl-THF-glu(7) + H2O -> 10-formyl-THF-glu(6) + glutamate  (extracellular)
   Genes: GGH Closed in the default model.

44. MAR07921, EC 3.4.19.9
   10-formyl-THF-glu(6) + H2O -> 10-formyl-THF-glu(5) + glutamate  (extracellular)
   Genes: GGH Closed in the default model.

45. MAR07920, EC 3.4.19.9
   10-formyl-THF-glu(5) + 4 H2O -> 10-formyl-THF + 4 glutamate  (extracellular)
   Genes: GGH Closed in the default model.

46. MAR07925, EC 3.4.19.9
   10-formyl-THF-glu(7) + H2O -> 10-formyl-THF-glu(6) + glutamate  (lysosome)
   Genes: GGH

47. MAR07919, EC 3.4.19.9
   10-formyl-THF-glu(6) + H2O -> 10-formyl-THF-glu(5) + glutamate  (lysosome)
   Genes: GGH

48. MAR07916, EC 3.4.19.9
   10-formyl-THF-glu(5) + 4 H2O -> 10-formyl-THF + 4 glutamate  (lysosome)
   Genes: GGH

49. MAR08139, EC 3.4.19.9
   H2O + heptaglutamyl-folate(DHF) -> glutamate + hexaglutamyl-folate(DHF)  (extracellular)
   Genes: GGH

50. MAR08135, EC 3.4.19.9
   H2O + hexaglutamyl-folate(DHF) -> glutamate + pentaglutamyl-folate(DHF)  (extracellular)
   Genes: GGH

51. MAR08129, EC 3.4.19.9
   4 H2O + pentaglutamyl-folate(DHF) -> dihydrofolate + 4 glutamate  (extracellular)
   Genes: GGH

52. MAR08140, EC 3.4.19.9
   H2O + heptaglutamyl-folate(DHF) -> glutamate + hexaglutamyl-folate(DHF)  (lysosome)
   Genes: GGH

53. MAR08136, EC 3.4.19.9
   H2O + hexaglutamyl-folate(DHF) -> glutamate + pentaglutamyl-folate(DHF)  (lysosome)
   Genes: GGH

54. MAR08130, EC 3.4.19.9
   4 H2O + pentaglutamyl-folate(DHF) -> dihydrofolate + 4 glutamate  (lysosome)
   Genes: GGH

55. MAR08141, EC 3.4.19.9
   H2O + heptaglutamyl-folate(THF) -> glutamate + hexaglutamyl-folate(THF)  (extracellular)
   Genes: GGH Closed in the default model.

56. MAR08137, EC 3.4.19.9
   H2O + hexaglutamyl-folate(THF) -> glutamate + pentaglutamyl-folate(THF)  (extracellular)
   Genes: GGH Closed in the default model.

57. MAR08132, EC 3.4.19.9
   4 H2O + pentaglutamyl-folate(THF) -> 4 glutamate + THF  (extracellular)
   Genes: GGH Closed in the default model.

58. MAR08142, EC 3.4.19.9
   H2O + heptaglutamyl-folate(THF) -> glutamate + hexaglutamyl-folate(THF)  (lysosome)
   Genes: GGH

59. MAR08138, EC 3.4.19.9
   H2O + hexaglutamyl-folate(THF) -> glutamate + pentaglutamyl-folate(THF)  (lysosome)
   Genes: GGH

60. MAR08133, EC 3.4.19.9
   4 H2O + pentaglutamyl-folate(THF) -> 4 glutamate + THF  (lysosome)
   Genes: GGH

61. MAR08143, EC 6.3.3.2
   5-formyl-THF + ATP -> 5,10-methenyl-THF + ADP + Pi  (cytosol)
   Genes: MTHFS

62. MAR08758, EC 1.5.1.6
   formate + NAD+ -> CO2 + NADH  (cytosol)
   Genes: ALDH1L2 or ALDH1L1 Closed in the default model.

Genes: DLD, GCSH, AMT, GLDC, QDPR, FTCD, DHFR2, DHFR, ALDH1L2, ALDH1L1, MTHFD1, MTHFD2, MTHFD1L, MTHFD2L, MTHFR, MTHFS, FPGS, GGH

Subsystem: Folate metabolism